One subsystem of Thaum_fixed (rlr2931/effective-tribble), a genome-scale metabolic model of an organism or community that the file does not name: 6 reactions and 8 genes.
The model file names no subsystems; reactions are grouped by the subsystem or pathway that their identifiers have in BiGG, VMH, KEGG or MetaCyc, so a group may be only a fragment of its pathway.

- NAD + Sorbitol ⇌ H+ + NADH + D-Fructose in the cytoplasm. D-Glucitol:NAD + 2-oxidoreductase (EC 1.1.1.14, 1.1.1.15), encoded by Nmar_1079.
- D-mannose-6-phosphate ⇌ D-Mannose1-phosphate in the cytoplasm. D-mannose 6-phosphate 1,6-phosphomutase (EC 5.4.2.8), encoded by Nmar_0224 or Nmar_0541.
- GTP + D-Mannose1-phosphate → PPi + GDP-mannose in the cytoplasm. GTP:alpha-D-mannose-1-phosphate guanylyltransferase (EC 2.7.7.13), encoded by Nmar_0424 or Nmar_0541.
- GDP-mannose → H2O + GDP-4-dehydro-D-rhamnose in the cytoplasm. GDP-alpha-D-mannose 4,6-hydro-lyase (GDP-4-dehydro-alpha-D-rhamnose-forming) (EC 4.2.1.47), encoded by Nmar_0150.
- D-mannose-6-phosphate ⇌ D-fructose-6-phosphate in the cytoplasm. D-mannose-6-phosphate aldose-ketose-isomerase (EC 5.3.1.8), encoded by Nmar_0167.
- D-fructose-1-phosphate ⇌ Glycerone-phosphate + D-Glyceraldehyde in the cytoplasm. D-fructose 1-phosphate D-glyceraldehyde-3-phosphate-lyase (EC 4.1.2.13), encoded by Nmar_0553 or Nmar_1035.

Genes: Nmar_1079, Nmar_0424, Nmar_0541, Nmar_0150, Nmar_0224, Nmar_0167, Nmar_0553, Nmar_1035

Subsystem: Fructose and mannose metabolism